Glucosinolate biosynthesis in Faucicola osloensis
Subsystem of 34062.3 (emmamglass/ProbioticsAndWomensHealth), a genome-scale metabolic model of Faucicola osloensis. It holds 6 reactions and 1 gene.
The model file names no subsystems; reactions are grouped by the subsystem or pathway that their identifiers have in BiGG, VMH, KEGG or MetaCyc, so a group may be only a fragment of its pathway.
Gene identifiers with a prefix, such as mos:AXE82_02970, appear to be sequence matches in KEGG and can belong to other species.

1. 2-(2'-methylthio)ethylmalate hydroxymutase (rxn13975_c), EC 5.4.4.-
   2-(2'-Methylthio)ethylmalate ⇌ 3-(2'-Methylthio)ethylmalate  (cytosol)
   Genes: mos:AXE82_02970

2. 2-(3'-methylthio)heptylmalate hydroxymutase (rxn14156_c), EC 5.4.4.-
   2-(7'-Methylthio)heptylmalate ⇌ 3-(7'-Methylthio)heptylmalate  (cytosol)
   Genes: mos:AXE82_02970

3. 2-(3'-methylthio)butylmalate hydroxymutase (rxn14059_c), EC 5.4.4.-
   2-(4'-Methylthio)butylmalate ⇌ 3-(4'-Methylthio)butylmalate  (cytosol)
   Genes: mos:AXE82_02970

4. 2-(3'-methylthio)pentylmalate hydroxymutase (rxn14278_c), EC 5.4.4.-
   2-(5'-Methylthio)pentylmalate ⇌ 3-(5'-Methylthio)pentylmalate  (cytosol)
   Genes: mos:AXE82_02970

5. 2-(3'-methylthio)hexylmalate hydroxymutase (rxn13995_c), EC 5.4.4.-
   2-(6'-Methylthio)hexylmalate ⇌ 3-(6'-Methylthio)hexylmalate  (cytosol)
   Genes: mos:AXE82_02970

6. 2-(3'-methylthio)propylmalate hydroxymutase (rxn14248_c), EC 5.4.4.-
   2-(3'-Methylthio)propylmalate ⇌ 3-(3'-Methylthio)propylmalate  (cytosol)
   Genes: mos:AXE82_02970